One subsystem of SRR9220403.asm1 (Gibbons-Lab/2021_microbiome_course_data), a genome-scale metabolic model of an organism or community that the file does not name: 86 reactions and 27 genes.
The model file names no subsystems; reactions are grouped by the subsystem or pathway that their identifiers have in BiGG, VMH, KEGG or MetaCyc, so a group may be only a fragment of its pathway.

1. 1,4-alpha-D-glucan transport via diffusion (extracellular to periplasm) irreversible, EC 2.4.1.161
   1,4-alpha-D-glucan [extracellular space] -> 1,4-alpha-D-glucan [periplasm]
   Genes: k141_727_12
   MetaNetX MNXR94694

2. 2 5 diketo D gluconate transport via diffusion  extracellular to periplasm
   2,5-diketo-D-gluconate [extracellular space] <-> 2,5-diketo-D-gluconate [periplasm]

3. 3-methylbutanoic acid transport via diffusion (extracellular to periplasm)
   3-Methylbutanoic acid [extracellular space] <-> 3-Methylbutanoic acid [periplasm]
   MetaNetX MNXR94918

4. 3OXOADPt LPAREN ex RPAREN
   3-Oxoadipate [extracellular space] <-> 3-Oxoadipate [periplasm]
   MetaNetX MNXR94968

5. P-aminobenzoyl glutamate transport via diffusion (extracellular to periplasm)
   4-aminobenzoyl-glutamate [extracellular space] <-> 4-aminobenzoyl-glutamate [periplasm]
   Genes: k141_27_1 or k141_369_25 or k141_54_21 or k141_714_20

6. 6 acetylthiohexanoic acid transport via diffusion  extracellular to periplasm
   6 acetylthiohexanoic acid [extracellular space] -> 6 acetylthiohexanoic acid [periplasm]

7. N-acetylneuraminate transport via diffusion (extracellular to periplasm)
   N-Acetylneuraminate [extracellular space] <-> N-Acetylneuraminate [periplasm]
   Genes: k141_369_25 or k141_54_21 or k141_576_1
   Rhea 28991, 28992; MetaNetX MNXR95292

8. Adenosine transport via diffusion (extracellular to periplasm)
   Adenosine [extracellular space] <-> Adenosine [periplasm]
   Genes: k141_734_2
   MetaNetX MNXR95460

9. Ai2 transport, outer membrane
   (2R,4S)-2-methyl-2,3,3,4-tetrahydroxytetrahydrofuran [extracellular space] <-> (2R,4S)-2-methyl-2,3,3,4-tetrahydroxytetrahydrofuran [periplasm]
   Genes: k141_27_1 or k141_369_25 or k141_54_21 or k141_714_20

10. L Alaninylhistidine transport via diffusion  extracellular to periplasm
   L alaninylhistidine [extracellular space] <-> L alaninylhistidine [periplasm]

11. L Alaninylleucine transport via diffusion  extracellular to periplasm
   L alaninylleucine [extracellular space] <-> L alaninylleucine [periplasm]

12. L Alaninylthreonine transport via diffusion  extracellular to periplasm
   L alaninylthreonine [extracellular space] <-> L alaninylthreonine [periplasm]

13. L Alaninyltryptophan transport via diffusion  extracellular to periplasm
   L alaninyltryptophan [extracellular space] <-> L alaninyltryptophan [periplasm]

14. Ampicilin transport  extracellular
   Ampicillin [extracellular space] <-> Ampicillin [periplasm]

15. Arsenate transporter (extracellular to periplasm)
   Arsenate [extracellular space] <-> Arsenate [periplasm]
   MetaNetX MNXR96076

16. Benzoate transport via diffusion (extracellular to periplasm)
   Benzoate [extracellular space] <-> Benzoate [periplasm]
   Rhea 32811, 32812; MetaNetX MNXR96370

17. L Carnosine transport via diffusion  extracellular to periplasm
   L-Carnosine [extracellular space] <-> L-Carnosine [periplasm]

18. Chloramphenicol transport via TolC system
   Chloramphenicol [periplasm] + H+ [periplasm] -> Chloramphenicol [extracellular space] + H+ [cytosol]
   Genes: (k141_200_58 and k141_607_41 and k141_730_17) or (k141_243_28 and k141_243_29 and k141_243_30) or (k141_607_41 and k141_730_17 and k141_730_18) or (k141_730_17 and k141_730_18 and k141_94_10)
   MetaNetX MNXR96809

19. Co transport via diffusion (extracellular to periplasm)
   Carbon monoxide [extracellular space] <-> Carbon monoxide [periplasm]
   Genes: none (spontaneous)
   MetaNetX MNXR96863

20. Coprogen transport via ton system (extracellular)
   Coprogen [extracellular space] + H+ [periplasm] -> Coprogen [periplasm] + H+ [cytosol]
   Genes: (k141_390_18 and k141_390_19 and k141_543_8) or (k141_390_18 and k141_390_19 and k141_543_8 and k141_682_42)
   MetaNetX MNXR96875

21. Creatine transport via diffusion  extracellular to periplasm
   Creatine cytosol [extracellular space] <-> Creatine cytosol [periplasm]

22. Cupper transport via ton system  extracellular
   Copper [extracellular space] + H+ [periplasm] -> Copper [periplasm] + H+ [cytosol]
   Genes: k141_390_18 and k141_390_19

23. Deoxyadenosine transport via diffusion (extracellular to periplasm)
   Deoxyadenosine [extracellular space] <-> Deoxyadenosine [periplasm]
   Genes: k141_734_2
   MetaNetX MNXR97081

24. Deoxycytidine transport via diffusion (extracellular to periplasm)
   Deoxycytidine [extracellular space] <-> Deoxycytidine [periplasm]
   Genes: k141_734_2
   MetaNetX MNXR97208

25. Fatty acid (dodecanoate) transport via facilitated irreversible diffusion (extracellular to periplasm)
   Dodecanoate (n-C12:0) [extracellular space] -> Dodecanoate (n-C12:0) [periplasm]
   Genes: k141_369_160
   MetaNetX MNXR97211

26. D ornithine transport via diffusion  extracellular to periplasm
   D-Ornithine [extracellular space] <-> D-Ornithine [periplasm]

27. Doxorubicin transport via TolC system
   Doxorubicin [periplasm] + H+ [periplasm] -> Doxorubicin [extracellular space] + H+ [cytosol]
   Genes: (k141_200_58 and k141_607_41 and k141_730_17) or (k141_607_41 and k141_730_17 and k141_730_18)
   MetaNetX MNXR97761

28. Deoxyuridine transport via diffusion (extracellular to periplasm)
   Deoxyuridine [extracellular space] <-> Deoxyuridine [periplasm]
   Genes: k141_734_2
   MetaNetX MNXR97819

29. D valine transport via diffusion  extracellular to periplasm
   D Valine [extracellular space] <-> D Valine [periplasm]

30. FAD transport, outer membrane
   FAD [periplasm] <-> FAD [extracellular space]
   Genes: k141_27_1 or k141_369_25 or k141_54_21 or k141_714_20

31. Ferric-dicitrate transport via ton system (extracellular)
   Fe(III)dicitrate [extracellular space] + H+ [periplasm] -> Fe(III)dicitrate [periplasm] + H+ [cytosol]
   Genes: (k141_390_18 and k141_390_19) or (k141_390_18 and k141_390_19 and k141_543_8) or (k141_390_18 and k141_390_19 and k141_724_6) or (k141_18_73 and k141_390_18 and k141_390_19 and k141_543_8)
   MetaNetX MNXR99509

32. Ferric 2,3-dihydroxybenzoylserine transport via ton system (extracellular)
   Ferric 2,3-dihydroxybenzoylserine [extracellular space] + H+ [periplasm] -> Ferric 2,3-dihydroxybenzoylserine [periplasm] + H+ [cytosol]
   Genes: (k141_390_18 and k141_390_19 and k141_543_8) or (k141_390_18 and k141_390_19 and k141_543_8 and k141_604_77) or (k141_390_18 and k141_390_19 and k141_543_8 and k141_693_22)
   MetaNetX MNXR99512

33. Fe(III)hydroxamine transport via ton system (extracellular)
   Fe(III)hydroxamate [extracellular space] + H+ [periplasm] -> Fe(III)hydroxamate [periplasm] + H+ [cytosol]
   Genes: (k141_390_18 and k141_390_19 and k141_543_8) or (k141_390_18 and k141_390_19 and k141_543_8 and k141_86_17)
   MetaNetX MNXR99521

34. Fe-enterobactin transport via ton system (extracellular)
   Fe-enterobactin [extracellular space] + H+ [periplasm] -> Fe-enterobactin [periplasm] + H+ [cytosol]
   Genes: (k141_390_18 and k141_390_19 and k141_543_8) or (k141_390_18 and k141_390_19 and k141_587_45) or (k141_390_18 and k141_390_19 and k141_543_8 and k141_587_45)
   MetaNetX MNXR99549

35. Ferroxamine transport via ton system (extracellular)
   Generic ferrioxamine-Fe-III [extracellular space] + H+ [periplasm] -> Generic ferrioxamine-Fe-III [periplasm] + H+ [cytosol]
   Genes: (k141_390_18 and k141_390_19 and k141_543_8) or (k141_390_18 and k141_390_19 and k141_86_17) or (k141_390_18 and k141_390_19 and k141_543_8 and k141_86_17)
   MetaNetX MNXR143102

36. FMN transport, outer membrane
   FMN C17H19N4O9P [periplasm] <-> FMN C17H19N4O9P [extracellular space]
   Genes: k141_27_1 or k141_369_25 or k141_54_21 or k141_714_20

37. Fusidic acid transport via TolC system
   Fusidic acid [periplasm] + H+ [periplasm] -> Fusidic acid [extracellular space] + H+ [cytosol]
   Genes: (k141_200_58 and k141_607_41 and k141_730_17) or (k141_607_41 and k141_730_17 and k141_730_18)
   MetaNetX MNXR99718

38. L Glycinylglutamine transport via diffusion  extracellular to periplasm
   L glycinylglutamine [extracellular space] <-> L glycinylglutamine [periplasm]

39. L Histidinylglycine transport via diffusion  extracellular to periplasm
   L glycinylglutamate [extracellular space] <-> L glycinylglutamate [periplasm]

40. L Glycinylglycine transport via diffusion  extracellular to periplasm
   Glycylglycine [extracellular space] <-> Glycylglycine [periplasm]

41. L Glycinylmethionine transport via diffusion  extracellular to periplasm
   L Glycinylmethionine [extracellular space] <-> L Glycinylmethionine [periplasm]

42. L GlyPhe transport via diffusion  extracellular to periplasm
   Glycylphenylalanine [extracellular space] <-> Glycylphenylalanine [periplasm]

43. L Glycinylserine transport via diffusion  extracellular to periplasm
   L glycinylserine [extracellular space] <-> L glycinylserine [periplasm]

44. Guanine transport via diffusion (extracellular to periplasm)
   Guanine [extracellular space] <-> Guanine [periplasm]
   Genes: k141_734_2
   MetaNetX MNXR100465

45. S 3 Hydroxyacetylthio acid transport diffusion C40  extracellularperiplasm
   3 Hydroxy 4 acetylthiobutanoic acid [periplasm] <-> 3 Hydroxy 4 acetylthiobutanoic acid [extracellular space]

46. Hexadecanoate transport via facilitated irreversible diffusion (extracellular to periplasm)
   Hexadecanoate (n-C16:0) [extracellular space] -> Hexadecanoate (n-C16:0) [periplasm]
   Genes: k141_369_160
   Rhea 45256, 45257; MetaNetX MNXR99101

47. Hexadecenoate transport via facilitated irreversible diffusion (extracellular to periplasm)
   Hexadecenoate (n-C16:1) [extracellular space] -> Hexadecenoate (n-C16:1) [periplasm]
   Genes: k141_369_160
   MetaNetX MNXR99102

48. L Histidinylglycine transport via diffusion  extracellular to periplasm
   L histidinylglycine [extracellular space] <-> L histidinylglycine [periplasm]

49. L Histidinylhistidine transport via diffusion  extracellular to periplasm
   L histidinylhistidine [extracellular space] <-> L histidinylhistidine [periplasm]

50. 4-hydroxyphenylacetate transport via diffusion (extracellular to periplasm)
   4-Hydroxyphenylacetate [extracellular space] <-> 4-Hydroxyphenylacetate [periplasm]
   Genes: k141_27_1 or k141_369_25 or k141_54_21 or k141_714_20
   MetaNetX MNXR95054

51. Heptanoate transport via diffusion  extracellular to periplasm
   Heptanoate [extracellular space] -> Heptanoate [periplasm]

52. Inosine transport via diffusion (extracellular to periplasm)
   Inosine [extracellular space] <-> Inosine [periplasm]
   Genes: k141_734_2
   MetaNetX MNXR100849

53. Leucylleucine transport via diffusion  extracellular to periplasm
   Leucylleucine [extracellular space] <-> Leucylleucine [periplasm]

54. Linoleic acid  n C182  transport periplasm
   Linoleic acid (all cis C18:2) n-6 [extracellular space] -> Linoleic acid (all cis C18:2) n-6 [periplasm]

55. Maltohexaose transport via diffusion (extracellular to periplasm) irreversible
   Maltohexaose [extracellular space] -> Maltohexaose [periplasm]
   Genes: k141_727_12
   MetaNetX MNXR101354

56. MaltopentaoseMaltotriose transport via diffusion (extracellular to periplasm) irreversible
   Maltopentaose [extracellular space] -> Maltopentaose [periplasm]
   Genes: k141_727_12
   MetaNetX MNXR101356

57. Maltotriose transport via diffusion (extracellular to periplasm) irreversible
   Maltotriose [extracellular space] -> Maltotriose [periplasm]
   Genes: k141_727_12
   MetaNetX MNXR101359

58. MaltotetraoseMaltotriose transport via diffusion (extracellular to periplasm) irreversible
   Maltotetraose [extracellular space] -> Maltotetraose [periplasm]
   Genes: k141_727_12
   MetaNetX MNXR101361

59. MaltoseMaltotriose transport via diffusion (extracellular to periplasm) irreversible
   Maltose [extracellular space] -> Maltose [periplasm]
   Genes: k141_727_12
   Rhea 33171, 33172; MetaNetX MNXR101364

60. 1-O-methyl-Beta-D-glucuronate via diffusion (extracellular)
   1-O-methyl-Beta-D-glucuronate [extracellular space] <-> 1-O-methyl-Beta-D-glucuronate [periplasm]
   Genes: k141_27_1 or k141_369_25 or k141_54_21 or k141_714_20

61. Myo-inositol phosphate transport via diffusion (extracellular to periplasm)
   Myo-Inositol hexakisphosphate [extracellular space] -> Myo-Inositol hexakisphosphate [periplasm]
   MetaNetX MNXR101585

62. M xylene  outer membrane porin transport
   M-Xylene [extracellular space] <-> M-Xylene [periplasm]
   MetaNetX MNXR101794

63. Nonanoate transport via diffusion  extracellular to periplasm
   Nonanoate [extracellular space] -> Nonanoate [periplasm]

64. Octadecanoate transport via facilitated irreversible diffusion (extracellular to periplasm)
   Octadecanoate (n-C18:0) [extracellular space] -> Octadecanoate (n-C18:0) [periplasm]
   Genes: k141_369_160
   Rhea 39807, 39808; MetaNetX MNXR99109

65. Octadecenoate (n-C18:1) transport via facilitated irreversible diffusion (extracellular to periplasm)
   Octadecenoate (n-C18:1) [extracellular space] -> Octadecenoate (n-C18:1) [periplasm]
   Genes: k141_369_160
   Rhea 33655, 33656; MetaNetX MNXR99110

66. Pentasulfonate transport via diffusion  extracellular to periplasm
   Pentanesulfonate [extracellular space] <-> Pentanesulfonate [periplasm]
   MetaNetX MNXR102485

67. 1  Phenyldecanoic acid transport via diffusion  extracellular to periplasm
   10 Phenyldecanoic acid [extracellular space] -> 10 Phenyldecanoic acid [periplasm]

68. 7 Phenylheptanoic acid transport via diffusion  extracellular to periplasm
   7 Phenylheptanoic acid [extracellular space] -> 7 Phenylheptanoic acid [periplasm]

69. 6 Phenylhexanoic transport via diffusion  extracellular to periplasm
   6 Phenylhexanoic acid [extracellular space] -> 6 Phenylhexanoic acid [periplasm]

70. Heme ton dependend transport system  extracellular to periplasm
   H+ [periplasm] + Protoheme [extracellular space] -> H+ [cytosol] + Protoheme [periplasm]
   Genes: k141_390_18 and k141_390_19 and k141_404_5

71. 9 Phenylnonanoic acid transport via diffusion  extracellular to periplasm
   9 Phenylnonanoic acid [extracellular space] -> 9 Phenylnonanoic acid [periplasm]

72. 8 Phenyloctanoic acid transport via diffusion  extracellular to periplasm
   8 Phenyloctanoic acid [extracellular space] -> 8 Phenyloctanoic acid [periplasm]

73. 5 Phenylvaleric acid transport via diffusion  extracellular to periplasm
   5 phenylvaleric acid [extracellular space] -> 5 phenylvaleric acid [periplasm]

74. Pentanoate transport via diffusion (extracellular to periplasm)
   Pentanoate [extracellular space] <-> Pentanoate [periplasm]
   MetaNetX MNXR103320

75. 6E  Octadec 6 enoic acid transport via facilitated irreversible diffusion  extracellular to periplasm
   Petroselaidic acid [extracellular space] -> Petroselaidic acid [periplasm]

76. P xylene  outer membrane porin transport
   P-methyltoluene [extracellular space] <-> P-methyltoluene [periplasm]
   MetaNetX MNXR103388

77. Salmochelin S4 Fe III transport via ton system extracellular
   H+ [periplasm] + Salmochelin-S4-Fe-III [extracellular space] -> H+ [cytosol] + Salmochelin-S4-Fe-III [periplasm]
   Genes: (k141_390_18 and k141_390_19 and k141_543_8 and k141_587_45) or (k141_390_18 and k141_390_19 and k141_543_8 and k141_693_22)
   MetaNetX MNXR104258

78. Siroheme ton dependend transport system  extracellular to periplasm
   H+ [periplasm] + Siroheme [extracellular space] -> H+ [cytosol] + Siroheme [periplasm]
   Genes: k141_390_18 and k141_390_19 and k141_404_5

79. Trinitrotoluene transport via diffusion  extracellular to periplasm  irreversible
   2 4 6 Trinitrotoluene [extracellular space] -> 2 4 6 Trinitrotoluene [periplasm]

80. Tetradecanoate transport via facilitated irreversible diffusion (extracellular to periplasm)
   Tetradecanoate (n-C14:0) [extracellular space] -> Tetradecanoate (n-C14:0) [periplasm]
   Genes: k141_369_160
   MetaNetX MNXR99092

81. Tetradecenoate transport via facilitated irreversible diffusion (extracellular to periplasm)
   Tetradecenoate (n-C14:1) [extracellular space] -> Tetradecenoate (n-C14:1) [periplasm]
   Genes: k141_369_160
   MetaNetX MNXR99096

82. Tetracycline transport via TolC system
   H+ [periplasm] + Tetracycline [periplasm] -> H+ [cytosol] + Tetracycline [extracellular space]
   Genes: (k141_200_58 and k141_607_41 and k141_730_17) or (k141_243_28 and k141_243_29 and k141_243_30) or (k141_607_41 and k141_730_17 and k141_730_18) or (k141_730_17 and k141_730_18 and k141_94_10)
   MetaNetX MNXR104977

83. Uridine transport via diffusion (extracellular to periplasm)
   Uridine [extracellular space] <-> Uridine [periplasm]
   Genes: k141_734_2
   MetaNetX MNXR105165

84. Vacenic acid  transport via  extracellular to periplasm
   Vaccenic acid [extracellular space] -> Vaccenic acid [periplasm]

85. Novobiocin transport via diffusion (extracellular to periplasm)
   Novobiocin [extracellular space] <-> Novobiocin [periplasm]
   Genes: none (spontaneous)
   Rhea 35175, 35176; MetaNetX MNXR102008

86. Novobiocin transport via TolC system
   H+ [periplasm] + Novobiocin [periplasm] -> H+ [cytosol] + Novobiocin [extracellular space]
   Genes: (k141_200_58 and k141_607_41 and k141_730_17) or (k141_607_41 and k141_730_17 and k141_730_18)
   MetaNetX MNXR102009

Subsystem: Transport, Outer Membrane